B. Periplaneta americana iCG230 (Fxe/biomodels): Arginine and Proline Metabolism
Organism: an organism or community that the file does not name
13 reactions and 12 genes.

1. acetylornithine transaminase, EC 2.6.1.11
   N2-Acetyl-L-ornithine_C7H14N2O3 + 2-Oxoglutarate ⇌ N-Acetyl-L-glutamate 5-semialdehyde_C7H10NO4 + L-Glutamate_C5H8NO4  (cytosol)
   Genes: (BPLAN_325) or (BPLAN_012)
   Evidence: PMID 19880743

2. N-acetyl-g-glutamyl-phosphate reductase, EC 1.2.1.38
   N-Acetyl-L-glutamate 5-semialdehyde_C7H10NO4 + Nicotinamide adenine dinucleotide phosphate_C21H25N7O17P3 + Phosphate_HO4P ⇌ N-Acetyl-L-glutamyl 5-phosphate_C7H9NO8P + H+_H + Nicotinamide adenine dinucleotide phosphate - reduced_C21H26N7O17P3  (cytosol)
   Genes: BPLAN_326
   Evidence: PMID 19880743

3. arginine decarboxylase, EC 4.1.1.19
   L-Arginine_C6H15N4O2 + H+_H → Agmatine_C5H16N4 + CO2_CO2  (cytosol)
   Genes: BPLAN_573
   Evidence: PMID 19880743

4. agmatinase, EC 3.5.3.11
   Agmatine_C5H16N4 + H2O_H2O → Putrescine_C4H14N2 + Urea_CH4N2O  (cytosol)
   Genes: BPLAN_574
   Evidence: PMID 19880743

5. N-acetylornithine deacetylase
   N-Acetyl-L-glutamate 5-semialdehyde_C7H10NO4 + H2O_H2O → Acetate_C2H3O2 + L-Glutamate 5-semialdehyde_C5H9NO3  (cytosol)
   Genes: BPLAN_320
   Evidence: PMID 19880743

6. L-glutamate 5-semialdehyde dehydratase (spontaneous)
   L-Glutamate 5-semialdehyde_C5H9NO3 → 1-Pyrroline-5-carboxylate + H+_H + H2O_H2O  (cytosol)

7. acetylornithine deacetylase, EC 3.5.1.16
   N2-Acetyl-L-ornithine_C7H14N2O3 + H2O_H2O → Acetate_C2H3O2 + Ornithine_C5H13N2O2  (cytosol)
   Genes: BPLAN_320
   Evidence: PMID 19880743

8. ornithine carbamoyltransferase, EC 2.1.3.3
   Carbamoyl phosphate_CH2NO5P + Ornithine_C5H13N2O2 → L-Citrulline_C6H13N3O3 + H+_H + Phosphate_HO4P  (cytosol)
   Genes: BPLAN_322
   Evidence: PMID 19880743

9. argininosuccinate synthase, EC 6.3.4.5
   L-Aspartate_C4H6NO4 + ATP_C10H12N5O13P3 + L-Citrulline_C6H13N3O3 → AMP_C10H12N5O7P + N(omega)-(L-Arginino)succinate_C10H17N4O6 + H+_H + Diphosphate_HO7P2  (cytosol)
   Genes: BPLAN_327
   Evidence: PMID 19880743

10. argininosuccinate lyase, EC 4.3.2.1
   N(omega)-(L-Arginino)succinate_C10H17N4O6 → L-Arginine_C6H15N4O2 + Fumarate_C4H2O4  (cytosol)
   Genes: BPLAN_276
   Evidence: PMID 19880743

11. carbamoyl-phosphate synthase (glutamine-hydrolysing), EC 6.3.5.5
   2 ATP_C10H12N5O13P3 + L-Glutamine_C5H10N2O3 + H2O_H2O + Bicarbonate_CHO3 → 2 ADP_C10H12N5O10P2 + Carbamoyl phosphate_CH2NO5P + L-Glutamate_C5H8NO4 + 2 H+_H + Phosphate_HO4P  (cytosol)
   Genes: BPLAN_324 and BPLAN_323
   Evidence: PMID 19880743

12. N-acetylglutamate synthase, EC 2.3.1.1
   Acetyl-CoA_C23H34N7O17P3S + L-Glutamate_C5H8NO4 → N-Acetyl-L-glutamate_C7H9NO5 + Coenzyme A_C21H32N7O16P3S + H+_H  (cytosol)

13. acetylglutamate kinase, EC 2.7.2.8
   N-Acetyl-L-glutamate_C7H9NO5 + ATP_C10H12N5O13P3 → N-Acetyl-L-glutamyl 5-phosphate_C7H9NO8P + ADP_C10H12N5O10P2  (cytosol)
   Genes: BPLAN_321
   Evidence: PMID 19880743